Limonene and pinene degradation in an organism or community that the file does not name
Subsystem of maripaludis_filled_KBase_model (PriceLab/probannopy), a genome-scale metabolic model of an organism or community that the file does not name. It holds 3 reactions and 2 genes.
The model file names no subsystems; reactions are grouped by the subsystem or pathway that their identifiers have in BiGG, VMH, KEGG or MetaCyc, so a group may be only a fragment of its pathway.

- H2O + NAD + trans-2-Methyl-5-isopropylhexa-2,5-dienal <-> NADH + 2 H+ + trans-2-Methyl-5-isopropylhexa-2,5-dienoic acid in the cytosol_0. trans-2-Methyl-5-isopropylhexa-2,5-dienal dehydrogenase (EC 1.2.1.-), encoded by kb|g.575.peg.870.
- H2O + NAD + cis-2-Methyl-5-isopropylhexa-2,5-dienal <-> NADH + 2 H+ + cis-2-Methyl-5-isopropylhexa-2,5-dienoic acid in the cytosol_0. cis-2-Methyl-5-isopropylhexa-2,5-dienal dehydrogenase (EC 1.2.1.-), encoded by kb|g.575.peg.870.
- H2O + 4-Isopropenyl-2-oxy-cyclohexanecarboxyl-CoA <-> H+ + 3-Isopropenylpimelyl-CoA in the cytosol_0. rxn04238 (EC 3.7.1.-), encoded by kb|g.575.peg.165.